Amino sugar and nucleotide sugar metabolism in Campylobacter jejuni subsp. jejuni 81116
Subsystem of 407148.6 (emmamglass/PATHGENN), a genome-scale metabolic model of Campylobacter jejuni subsp. jejuni 81116. It holds 17 reactions and 17 genes.
The model file names no subsystems; reactions are grouped by the subsystem or pathway that their identifiers have in BiGG, VMH, KEGG or MetaCyc, so a group may be only a fragment of its pathway.
Gene identifiers with a prefix, such as cju:C8J_1247, appear to be sequence matches in KEGG and can belong to other species.

1. acetyl-CoA:UDP-4-amino-4,6-dideoxy-N-acetyl-beta-L-altrosamine 4-N-acetyltransferase (rxn16683_c), EC 2.3.1.-, 2.3.1.202
   UDP-2-acetamido-4-amino-2,4,6-trideoxy-beta-L-altrose + Acetyl-CoA → UDP-2,4-bis(acetamido)-2,4,6-trideoxy-beta-L-altropyranose + CoA + H+  (cytosol)
   Genes: cju:C8J_1247 or cju:C8J_1246

2. UDP-2,4-bis(acetamido)-2,4,6-trideoxy-beta-L-altropyranose hydrolase (rxn16675_c), EC 3.6.1.57
   UDP-2,4-bis(acetamido)-2,4,6-trideoxy-beta-L-altropyranose + H2O ⇌ 2,4-Bis(acetamido)-2,4,6-trideoxy-beta-L-altropyranose + UDP  (cytosol)
   Genes: cju:C8J_1245

3. phosphoenolpyruvate:2,4-bis(acetylamino)-2,4,6-trideoxy-beta-L-altropyranose transferase (phosphate-hydrolysing, 2,7-acetylamino-transfering, 2-carboxy-2-oxoethyl-forming) (rxn16682_c), EC 2.5.1.97
   H2O + Phosphoenolpyruvate + 2,4-Bis(acetamido)-2,4,6-trideoxy-beta-L-altropyranose → 5,7-Bis(acetylamino)-3,5,7,9-tetradeoxy-L-glycero-alpha-L-manno-2-nonulopyranosonic acid + Phosphate  (cytosol)
   Genes: cju:C8J_1251

4. CTP:pseudaminate cytidylyltransferase (rxn16684_c), EC 2.7.7.81
   CTP + 5,7-Bis(acetylamino)-3,5,7,9-tetradeoxy-L-glycero-alpha-L-manno-2-nonulopyranosonic acid → CMP-5,7-diacetamido-3,5,7,9-tetradeoxy-L-glycero-alpha-L-manno-non-2-ulopyranosonate + PPi + H+  (cytosol)
   Genes: cju:C8J_1244

5. Udp-4-Amino-4,6-Dideoxy-N-Acetyl-Beta-L-Altrosamine:2-Oxoglutarate Aminotransferase (rxn16666_c), EC 2.6.1.92
   UDP-2-acetamido-4-amino-2,4,6-trideoxy-beta-L-altrose + 2-Oxoglutarate ⇌ L-Glutamate + UDP-2-acetamido-2,6-dideoxy-beta-L-arabino-4-hexulose  (cytosol)
   Genes: cju:C8J_1237 or clt:CM240_1652

6. Phosphoglucosamine Mutase (rxn32450_c), EC 5.4.2.10
   D-Glucosamine phosphate ⇌ D-Glucosamine1-phosphate  (cytosol)
   Genes: cju:C8J_0336

7. Glucosamine-1-Phosphate N-Acetyltransferase (rxn30020_c), EC 2.3.1.157
   Acetyl-CoA + D-Glucosamine1-phosphate → CoA + H+ + N-Acetyl-D-glucosamine1-phosphate  (cytosol)
   Genes: cju:C8J_0768

8. Udp-N-Acetylglucosamine Diphosphorylase (rxn30068_c), EC 2.7.7.23
   N-Acetyl-D-glucosamine1-phosphate + UTP ⇌ PPi + UDP-N-acetylglucosamine  (cytosol)
   Genes: cju:C8J_0768

9. Phosphoenolpyruvate:Udp-N-Acetyl-D-Glucosamine 1-Carboxyvinyl-Transferase (rxn00461_c), EC 2.5.1.7
   UDP-N-acetylglucosamine + Phosphoenolpyruvate → UDP-N-acetylglucosamine enolpyruvate + Phosphate  (cytosol)
   Genes: cju:C8J_0805

10. UDP-N-acetylmuramate:NADP+ oxidoreductase (rxn02285_c), EC 1.1.1.158, 1.3.1.98
   UDP-MurNAc + NADP ⇌ NADPH + H+ + UDP-N-acetylglucosamine enolpyruvate  (cytosol)
   Genes: cju:C8J_1577

11. UDP-N-acetylmuramate:NADP+ oxidoreductase (rxn02284_c), EC 1.1.1.158, 1.3.1.98
   UDP-MurNAc + NAD ⇌ NADH + H+ + UDP-N-acetylglucosamine enolpyruvate  (cytosol)
   Genes: cju:C8J_1577

12. Udp-N-Acetylglucosamine Hydro-Lyase (Inverting; Udp-2-Acetamido-2,6-Dideoxy-Beta-L-Arabino-Hexos-4-Ulose-Forming) (rxn16543_c), EC 4.2.1.115
   UDP-N-acetylglucosamine → UDP-2-acetamido-2,6-dideoxy-beta-L-arabino-4-hexulose + H2O  (cytosol)
   Genes: cju:C8J_1236 or samy:DB32_004138

13. UDP-N-acetyl-D-glucosamine 2-epimerase (rxn00297_c), EC 5.1.3.14
   UDP-N-acetylglucosamine ⇌ UDP-N-acetyl-D-mannosamine  (cytosol)
   Genes: gka:GK3126

14. phosphoenolpyruvate:N-acetyl-D-mannosamine C-(1-carboxyvinyl)transferase (phosphate-hydrolysing, 2-carboxy-2-oxoethyl-forming) (rxn15255_c), EC 2.5.1.56
   N-Acetyl-D-mannosamine + H2O + Phosphoenolpyruvate → 5-acetamido-3,5-dideoxy-D-glycero-beta-D-galacto-non-2-ulopyranosonate + Phosphate  (cytosol)
   Genes: cju:C8J_1339

15. CTP:N-acetylneuraminate cytidylyltransferase (rxn15146_c), EC 2.7.7.43
   5-acetamido-3,5-dideoxy-D-glycero-beta-D-galacto-non-2-ulopyranosonate + CTP → CMP-N-acetylneuraminate + PPi + H+  (cytosol)
   Genes: cje:Cj1143 or cji:CJSA_1085

16. Phosphoenolpyruvate:N-Acetyl-D-Mannosamine-6-Phosphate C-(1-Carboxyvinyl)Transferase (Phosphate-Hydrolysing, 2-Carboxy-2-Oxoethyl-Forming) (rxn03064_c), EC 2.5.1.56, 2.5.1.57
   N-Acetylmannosamine 6-phosphate + H2O + Phosphoenolpyruvate → N-Acetylneuraminate 9-phosphate + Phosphate  (cytosol)
   Genes: cju:C8J_1339

17. Ctp:N-Glycoloylneuraminate Cytidylyltransferase (rxn02943_c), EC 2.7.7.43
   NeuNGc + CTP → CMP-NeuNGc + PPi + H+  (cytosol)
   Genes: cje:Cj1143 or cji:CJSA_1085

Genes: cju:C8J_1247, cju:C8J_1246, cju:C8J_1244, cju:C8J_0805, cju:C8J_1236, samy:DB32_004138, cju:C8J_1237, clt:CM240_1652, cju:C8J_0336, cju:C8J_1339, cju:C8J_1577, gka:GK3126, cje:Cj1143, cji:CJSA_1085, cju:C8J_1245, cju:C8J_0768, cju:C8J_1251